MAGs_co_1366 (ParkinsonLab/ChickenGIT_modeling): N10-formyl-tetrahydrofolate biosynthesis
Organism: an organism or community that the file does not name
6 reactions and 3 genes.

1. 5,10-methylenetetrahydrofolate:NADP+ oxidoreductase (rxn00907_c0), EC 1.5.1.5
   NADP + 5-10-Methylenetetrahydrofolate <=> NADPH + 5-10-Methenyltetrahydrofolate  (cytosol)
   Genes: MAGs_co_1366_fna17_11149_10280
   KEGG R01220; MetaNetX MNXR101749

2. 5,10-Methenyltetrahydrofolate 5-hydrolase(decyclizing) (rxn01211_c0), EC 3.5.4.9
   H2O + 5-10-Methenyltetrahydrofolate <=> H+ + 10-Formyltetrahydrofolate  (cytosol)
   Genes: MAGs_co_1366_fna17_11149_10280
   KEGG R01655; MetaNetX MNXR101748

3. 5,10-Methylenetetrahydrofolate:dUMP C-methyltransferase (rxn01520_c0), EC 2.1.1.45
   5-10-Methylenetetrahydrofolate + dUMP => dTMP + Dihydrofolate  (cytosol)
   Genes: MAGs_co_1366_fna5_22619_21837
   KEGG R02101; MetaNetX MNXR104889

4. TMDSf (rxn11007_c0), EC 2.1.1.45
   5-10-Methylenetetrahydrofolate + dUMP + FMNH2 <=> H+ + FMN + Tetrahydrofolate + dTMP  (cytosol)
   Genes: MAGs_co_1366_fna5_22619_21837

5. 5,10-Methylenetetrahydrofolate:glycine hydroxymethyltransferase (rxn00692_c0), EC 2.1.2.1
   H2O + Glycine + 5-10-Methylenetetrahydrofolate <=> L-Serine + Tetrahydrofolate  (cytosol)
   Genes: MAGs_co_1366_fna39_7365_8639
   KEGG R00945; MetaNetX MNXR100142

6. 5,10-methylenetetrahydromethanopterin:glycine hydroxymethyltransferase (rxn15964_c0), EC 2.1.2.1
   L-Serine + H4MPT => H2O + Glycine + 5,10-Methylenetetrahydromethanopterin  (cytosol)
   Genes: MAGs_co_1366_fna39_7365_8639 Closed in the default model.

Genes: MAGs_co_1366_fna39_7365_8639, MAGs_co_1366_fna17_11149_10280, MAGs_co_1366_fna5_22619_21837